One subsystem of AGORA2 Staphylococcus aureus M1083, a genome-scale metabolic model of Staphylococcus aureus M1083, version 2.01: 9 reactions and 14 genes.

- 2 Acetyl-CoA <-> Acetoacetyl-CoA + CoA in the cytosol. Acetyl Coenzyme A C-Acetyltransferase (EC 2.3.1.9), encoded by (WW3_RS04880 or WW3_RS06530 or WW3_RS05480) or (WW3_RS05480 or WW3_RS06530). Rhea 21039; KEGG R00238; MetaNetX MNXR95194.
- chorismate + L-glutamine -> anthranilate + L-glutamate + H+ + Pyruvate in the cytosol. anthranilate synthase (EC 4.1.3.27), encoded by 1169264.3.1223_1.peg or 1169264.3.1224_2.peg. MetaNetX MNXR32743.
- anthranilate + 5-Phospho-alpha-D-ribose 1-diphosphate -> Diphosphate + N-(5-Phospho-D-ribosyl)anthranilate in the cytosol. anthranilate phosphoribosyltransferase (EC 2.4.2.18), encoded by 1169264.3.1225_5.peg. MetaNetX MNXR68365.
- N-(5-Phospho-D-ribosyl)anthranilate <-> 1-(2-Carboxyphenylamino)-1-deoxy-D-ribulose 5-phosphate in the cytosol. phosphoribosylanthranilate isomerase (EC 5.3.1.24), encoded by 1169264.3.1227_6.peg. MetaNetX MNXR4422.
- 1-(2-Carboxyphenylamino)-1-deoxy-D-ribulose 5-phosphate + H+ -> C-(3-Indolyl)-glycerol 3-phosphate + CO2 + H2O in the cytosol. indole-3-glycerol-phosphate synthase (EC 4.1.1.48), encoded by 1169264.3.1226_9.peg. MetaNetX MNXR3091.
- C-(3-Indolyl)-glycerol 3-phosphate + L-serine -> Glyceraldehyde 3-phosphate + H2O + L-tryptophan in the cytosol. tryptophan synthase (indoleglycerol phosphate) (EC 4.2.1.20), encoded by 1169264.3.1228_11.peg or 1169264.3.1229_10.peg. MetaNetX MNXR7565.
- C-(3-Indolyl)-glycerol 3-phosphate <-> Glyceraldehyde 3-phosphate + Indole in the cytosol. (1S,2R)-1-C-(indol-3-yl)glycerol 3-phosphate (EC 4.2.1.20), encoded by WW3_RS10150 and WW3_RS10155. MetaNetX MNXR9546.
- Indole + L-serine -> H2O + L-tryptophan in the cytosol. tryptophan synthase (indole) (EC 4.2.1.122, 4.2.1.20), encoded by WW3_RS10155 and WW3_RS10150.
- chorismate + Ammonium -> anthranilate + H2O + H+ + Pyruvate in the cytosol. anthranilate synthase 2 (EC 4.1.3.27), encoded by WW3_RS10125 and WW3_RS10130. MetaNetX MNXR81688.

Genes: WW3_RS04880, WW3_RS06530, WW3_RS05480, 1169264.3.1225_5.peg, 1169264.3.1223_1.peg, 1169264.3.1224_2.peg, WW3_RS10125, WW3_RS10130, 1169264.3.1226_9.peg, 1169264.3.1227_6.peg, 1169264.3.1228_11.peg, 1169264.3.1229_10.peg, WW3_RS10155, WW3_RS10150

Subsystem: Tryptophan metabolism